Biosynthesis of unsaturated fatty acids in Bacillus cereus NC7401
Subsystem of Path2Models BMID000000140263, a genome-scale metabolic model of Bacillus cereus NC7401. It holds 8 reactions and 16 genes.
The model assigns no subsystems; reactions are grouped by the KEGG pathway of their KEGG reaction, so a group may be only a fragment of its pathway. Arrows are two-way because the pipeline did not curate directions.

1. R07765, EC 1.3.1.93
   H(+) + NADH(2-) + (2E)-Octadecenoyl-[acp] ⇌ Octadecanoyl-[acyl-carrier protein] + NAD(+)  (intracellular)
   Genes: BCN_1197

2. R07764, EC 4.2.1.134
   H2O + (2E)-Octadecenoyl-[acp] ⇌ 3-Hydroxyoctadecanoyl-[acp]  (intracellular)
   Genes: BCN_2759 or BCN_5206

3. R07763, EC 1.1.1.100
   H(+) + 3-Oxostearoyl-[acp] + NADPH ⇌ 3-Hydroxyoctadecanoyl-[acp] + NADP(+)  (intracellular)
   Genes: BCN_0171 or BCN_1878 or BCN_3156 or BCN_3210 or BCN_3365 or BCN_3614 or BCN_3680 or BCN_4527

4. R07759, EC 1.1.1.-, 1.1.1.211, 1.1.1.330
   H(+) + 3-oxooctadecanoyl-CoA(4-) + NADPH ⇌ 3-hydroxyoctadecanoyl-CoA(4-) + NADP(+)  (intracellular)
   Genes: BCN_0171 or BCN_1878 or BCN_3156 or BCN_3210 or BCN_3365 or BCN_3614 or BCN_3680 or BCN_4527

5. R07760, EC 4.2.1.-, 4.2.1.134, 4.2.1.17, 4.2.1.74
   H2O + trans-2-octadecenoyl-CoA(4-) ⇌ 3-hydroxyoctadecanoyl-CoA(4-)  (intracellular)

6. R07762, EC 2.3.1.179, 2.3.1.199, 2.3.1.41
   CO(2) + 3-Oxostearoyl-[acp] + holo-[acyl-carrier protein] ⇌ carboxyacetyl-[acyl-carrier protein] + palmitoyl-[acyl-carrier protein]  (intracellular)
   Genes: BCN_1153

7. Palmitoyl-CoA hydrolase, EC 3.1.2.2, 3.1.2.22
   H2O + palmitoyl-CoA ⇌ H(+) + palmitate + CoA  (intracellular)
   Genes: BCN_1067 or BCN_4429

8. steroyl-CoA,hydrogen-donor:oxygen oxidoreductase, EC 1.14.19.1
   2 H(+) + 2 ferrocytochrome b5 + stearoyl-CoA(4-) + dioxygen ⇌ 2 ferricytochrome b5 + 2 H2O + oleoyl-CoA(4-)  (intracellular)
   Genes: MetaCyc_GJ71_449_MONOMER or MetaCyc_GJ71_2947_MONOMER